Glycolysis / Gluconeogenesis in an organism or community that the file does not name
Subsystem of CP060288 (sDiegoMart/coralme), a genome-scale metabolic model of an organism or community that the file does not name. It holds 15 reactions and 15 genes.
The model file names no subsystems; reactions are grouped by the subsystem or pathway that their identifiers have in BiGG, VMH, KEGG or MetaCyc, so a group may be only a fragment of its pathway.

1. Enolase (ENO), EC 4.2.1.11
   D-Glycerate 2-phosphate <-> H2O + Phosphoenolpyruvate  (cytosol)
   Genes: G_PA14_17320

2. Pyruvate kinase (PYK), EC 2.7.1.40
   ADP + H+ + Phosphoenolpyruvate -> ATP + Pyruvate  (cytosol)
   Genes: G_PA14_45050 or G_PA14_56240

3. Phosphoenolpyruvate synthase (PPS), EC 2.7.9.2
   ATP + H2O + Pyruvate -> Phosphate + 2 H+ + AMP + Phosphoenolpyruvate  (cytosol)
   Genes: G_PA14_41670

4. Fructose-bisphosphate aldolase (FBA), EC 4.1.2.13
   D-Fructose 1,6-bisphosphate <-> Dihydroxyacetone phosphate + Glyceraldehyde 3-phosphate  (cytosol)
   Genes: G_PA14_07230

5. Triose-phosphate isomerase (TPI), EC 5.3.1.1
   Dihydroxyacetone phosphate <-> Glyceraldehyde 3-phosphate  (cytosol)
   Genes: G_PA14_62830

6. Glyceraldehyde-3-phosphate dehydrogenase (GAPD), EC 1.2.1.12, 1.2.1.59
   Phosphate + NAD+ + Glyceraldehyde 3-phosphate <-> H+ + NADH + 3-Phospho-D-glyceroyl phosphate  (cytosol)
   Genes: G_PA14_22890 or G_PA14_25250

7. Phosphoglycerate kinase (PGK), EC 2.7.2.3
   ATP + 3-Phospho-D-glycerate <-> ADP + 3-Phospho-D-glyceroyl phosphate  (cytosol)
   Genes: G_PA14_07190

8. D-glyceraldehyde 3-phosphate:NADP+ oxidoreductase (rxn00779), EC 1.2.1.9, 1.2.1.12
   H2O + NADP+ + Glyceraldehyde 3-phosphate -> 2 H+ + NADPH + 3-Phospho-D-glycerate  (cytosol)
   Genes: G_PA14_25250

9. Phosphoglycerate mutase (PGM), EC 5.4.2.1, 5.4.2.11, 5.4.2.12
   D-Glycerate 2-phosphate <-> 3-Phospho-D-glycerate  (cytosol)
   Genes: G_PA14_67770

10. Fructose-bisphosphatase (FBP), EC 3.1.3.11
   H2O + D-Fructose 1,6-bisphosphate -> Phosphate + D-Fructose 6-phosphate  (cytosol)
   Genes: G_PA14_67490

11. Glucose-6-phosphate isomerase (PGI), EC 5.3.1.9
   D-Glucose 6-phosphate <-> D-Fructose 6-phosphate  (cytosol)
   Genes: G_PA14_62620

12. Hexokinase (D-glucose:ATP) (HEX1), EC 2.7.1.1, 2.7.1.2
   ATP + D-Glucose -> ADP + H+ + D-Glucose 6-phosphate  (cytosol)
   Genes: G_PA14_22930

13. Glycogen phosphorylase (GLCP), EC 2.4.1.1
   Phosphate + Glycogen -> D-Glucose 1-phosphate  (cytosol)
   Genes: G_PA14_36840

14. Glucose-1-phosphate adenylyltransferase (GLGC), EC 2.7.7.27
   ATP + H+ + D-Glucose 1-phosphate -> Diphosphate + ADPglucose  (cytosol)

15. Glycogen synthase (ADPGlc) (GLCS1), EC 2.4.1.21
   ADPglucose -> ADP + H+ + Glycogen  (cytosol)
   Genes: G_PA14_36570